Peptidoglycan biosynthesis - Chlamydia muridarum Nigg 2 MCR
KEGG pathway cmn00550
Organism: Chlamydia muridarum Nigg 2 MCR (Prokaryotes > Bacteria > Chlamydiota > Chlamydia)
The steps and any description are KEGG's general ones. This genome's genes are matched to them by orthology.
Class: Metabolism > Glycan biosynthesis and metabolism

## Reactions
* UDP-N-acetyl-alpha-D-glucosamine => UDP-N-acetyl-3-(1-carboxyvinyl)-D-glucosamine. Phosphoenolpyruvate + UDP-N-acetyl-alpha-D-glucosamine <=> UDP-N-acetyl-3-(1-carboxyvinyl)-D-glucosamine + Orthophosphate (R00660, EC 2.5.1.7). Catalysed by UDP-N-acetylglucosamine 1-carboxyvinyltransferase: BB17_03945.
* UDP-N-acetyl-3-(1-carboxyvinyl)-D-glucosamine => UDP-N-acetylmuramate. UDP-N-acetylmuramate + NAD+ <=> UDP-N-acetyl-3-(1-carboxyvinyl)-D-glucosamine + NADH + H+ (R03191, EC 1.3.1.98). Catalysed by UDP-N-acetylmuramate dehydrogenase: BB17_01175.
* UDP-N-acetylmuramoyl-L-alanine => UDP-N-acetylmuramoyl-L-alanyl-D-glutamate. ATP + UDP-N-acetylmuramoyl-L-alanine + D-Glutamate <=> ADP + Orthophosphate + UDP-N-acetylmuramoyl-L-alanyl-D-glutamate (R02783, EC 6.3.2.9). Catalysed by UDP-N-acetylmuramoylalanine--D-glutamate ligase: murD (BB17_00765).
* UDP-N-acetylmuramoyl-L-alanyl-gamma-D-glutamyl-L-lysine + D-Alanyl-D-alanine => UDPMurNAc(oyl-L-Ala-D-gamma-Glu-L-Lys-D-Ala-D-Ala). ATP + UDP-N-acetylmuramoyl-L-alanyl-gamma-D-glutamyl-L-lysine + D-Alanyl-D-alanine <=> ADP + Orthophosphate + UDPMurNAc(oyl-L-Ala-D-gamma-Glu-L-Lys-D-Ala-D-Ala) (R04573, EC 6.3.2.10). Catalysed by UDP-N-acetylmuramoyl-tripeptide--D-alanyl-D-alanine ligase: BB17_00755.
* UDPMurNAc(oyl-L-Ala-D-gamma-Glu-L-Lys-D-Ala-D-Ala) + di-trans,poly-cis-Undecaprenyl phosphate => MurAc(oyl-L-Ala-D-gamma-Glu-L-Lys-D-Ala-D-Ala)-diphospho-undecaprenol. UDPMurNAc(oyl-L-Ala-D-gamma-Glu-L-Lys-D-Ala-D-Ala) + di-trans,poly-cis-Undecaprenyl phosphate <=> UMP + MurAc(oyl-L-Ala-D-gamma-Glu-L-Lys-D-Ala-D-Ala)-diphospho-undecaprenol (R05629, EC 2.7.8.13). Catalysed by phospho-N-acetylmuramoyl-pentapeptide-transferase: BB17_00760.
* MurAc(oyl-L-Ala-D-gamma-Glu-L-Lys-D-Ala-D-Ala)-diphospho-undecaprenol => Undecaprenyl-diphospho-N-acetylmuramoyl-(N-acetylglucosamine)-L-alanyl-gamma-D-glutamyl-L-lysyl-D-alanyl-D-alanine. MurAc(oyl-L-Ala-D-gamma-Glu-L-Lys-D-Ala-D-Ala)-diphospho-undecaprenol + UDP-N-acetyl-alpha-D-glucosamine <=> Undecaprenyl-diphospho-N-acetylmuramoyl-(N-acetylglucosamine)-L-alanyl-gamma-D-glutamyl-L-lysyl-D-alanyl-D-alanine + UDP (R05662, EC 2.4.1.227). Catalysed by UDP-N-acetylglucosamine--N-acetylmuramyl-(pentapeptide) pyrophosphoryl-undecaprenol N-acetylglucosamine transferase: BB17_00780.
* UDP-N-acetylmuramoyl-L-alanyl-D-glutamate => UDP-N-acetylmuramoyl-L-alanyl-gamma-D-glutamyl-meso-2,6-diaminopimelate. ATP + UDP-N-acetylmuramoyl-L-alanyl-D-glutamate + meso-2,6-Diaminoheptanedioate <=> ADP + Orthophosphate + UDP-N-acetylmuramoyl-L-alanyl-gamma-D-glutamyl-meso-2,6-diaminopimelate (R02788, EC 6.3.2.13). Catalysed by UDP-N-acetylmuramoyl-L-alanyl-D-glutamate--2,6-diaminopimelate ligase: BB17_02900.
* UDP-N-acetylmuramoyl-L-alanyl-gamma-D-glutamyl-meso-2,6-diaminopimelate + D-Alanyl-D-alanine => UDP-N-acetylmuramoyl-L-alanyl-D-glutamyl-6-carboxy-L-lysyl-D-alanyl-D-alanine. ATP + UDP-N-acetylmuramoyl-L-alanyl-gamma-D-glutamyl-meso-2,6-diaminopimelate + D-Alanyl-D-alanine <=> ADP + Orthophosphate + UDP-N-acetylmuramoyl-L-alanyl-D-glutamyl-6-carboxy-L-lysyl-D-alanyl-D-alanine (R04617, EC 6.3.2.10). Catalysed by UDP-N-acetylmuramoyl-tripeptide--D-alanyl-D-alanine ligase: BB17_00755.
* UDP-N-acetylmuramoyl-L-alanyl-D-glutamyl-6-carboxy-L-lysyl-D-alanyl-D-alanine + di-trans,poly-cis-Undecaprenyl phosphate => Undecaprenyl-diphospho-N-acetylmuramoyl-L-alanyl-D-glutamyl-meso-2,6-diaminopimeloyl-D-alanyl-D-alanine. UDP-N-acetylmuramoyl-L-alanyl-D-glutamyl-6-carboxy-L-lysyl-D-alanyl-D-alanine + di-trans,poly-cis-Undecaprenyl phosphate <=> UMP + Undecaprenyl-diphospho-N-acetylmuramoyl-L-alanyl-D-glutamyl-meso-2,6-diaminopimeloyl-D-alanyl-D-alanine (R05630, EC 2.7.8.13). Catalysed by phospho-N-acetylmuramoyl-pentapeptide-transferase: BB17_00760.
* Undecaprenyl-diphospho-N-acetylmuramoyl-L-alanyl-D-glutamyl-meso-2,6-diaminopimeloyl-D-alanyl-D-alanine => Undecaprenyl-diphospho-N-acetylmuramoyl-(N-acetylglucosamine)-L-alanyl-D-glutamyl-meso-2,6-diaminopimeloyl-D-alanyl-D-alanine. Undecaprenyl-diphospho-N-acetylmuramoyl-L-alanyl-D-glutamyl-meso-2,6-diaminopimeloyl-D-alanyl-D-alanine + UDP-N-acetyl-alpha-D-glucosamine <=> Undecaprenyl-diphospho-N-acetylmuramoyl-(N-acetylglucosamine)-L-alanyl-D-glutamyl-meso-2,6-diaminopimeloyl-D-alanyl-D-alanine + UDP (R05032, EC 2.4.1.227). Catalysed by UDP-N-acetylglucosamine--N-acetylmuramyl-(pentapeptide) pyrophosphoryl-undecaprenol N-acetylglucosamine transferase: BB17_00780.
* UDP-N-acetyl-3-(1-carboxyvinyl)-D-glucosamine => UDP-N-acetylmuramate. UDP-N-acetylmuramate + NADP+ <=> UDP-N-acetyl-3-(1-carboxyvinyl)-D-glucosamine + NADPH + H+ (R03192, EC 1.3.1.98). Catalysed by UDP-N-acetylmuramate dehydrogenase: BB17_01175.
* D-Alanine <=> D-Alanyl-D-alanine. ATP + 2 D-Alanine <=> ADP + Orthophosphate + D-Alanyl-D-alanine (R01150, EC 6.3.2.4). Catalysed by D-alanine-D-alanine ligase: BB17_00785.
* trans,trans-Farnesyl diphosphate => di-trans,poly-cis-Undecaprenyl diphosphate. trans,trans-Farnesyl diphosphate + 8 Isopentenyl diphosphate <=> di-trans,poly-cis-Undecaprenyl diphosphate + 8 Diphosphate (R06447, EC 2.5.1.31). Catalysed by undecaprenyl diphosphate synthase: BB17_03920.

## Other genes on the map
* BB17_02910: penicillin-binding protein [K03587; EC 3.4.16.4]
* BB17_04500: D-alanyl-D-alanine carboxypeptidase [K07258; EC 3.4.16.4]
